Pathway: Valine, leucine and isoleucine biosynthesis - Marinobacter sp. BSs20148
KEGG pathway mbs00290
Organism: Marinobacter sp. BSs20148 (Prokaryotes > Bacteria > other Gammaproteobacteria > Marinobacter)
Projected from a reference pathway through KEGG orthologs, so not all of it need apply to this organism.
Class: Metabolism > Amino acid metabolism

## Valine/isoleucine biosynthesis, pyruvate => valine / 2-oxobutanoate => isoleucine (module M00019, complete in this genome)
Step 1: Pyruvate => (S)-2-Acetolactate. (S)-2-Acetolactate + CO2 <=> 2 Pyruvate (R00226, EC 2.2.1.6). Catalysed by acetolactate synthase I/II/III large subunit: ilvI (MRBBS_3125), ilvG (MRBBS_2572), ilvB (MRBBS_3403), MRBBS_1277, ilvI (MRBBS_0742), budB (MRBBS_0150), ilvB (MRBBS_1318); acetolactate synthase I/III small subunit: ilvH (MRBBS_0743); acetolactate synthase II small subunit: MRBBS_2573.
Step 2: (S)-2-Acetolactate <=> 3-Hydroxy-3-methyl-2-oxobutanoic acid (R05071, EC 1.1.1.86). Catalysed by ketol-acid reductoisomerase: ilvC (MRBBS_0744).
Step 3: 3-Hydroxy-3-methyl-2-oxobutanoic acid <=> (R)-2,3-Dihydroxy-3-methylbutanoate. (R)-2,3-Dihydroxy-3-methylbutanoate + NADP+ <=> 3-Hydroxy-3-methyl-2-oxobutanoic acid + NADPH + H+ (R04440, EC 1.1.1.86). Catalysed by ketol-acid reductoisomerase: ilvC.
* Alternative to steps 2-3: (S)-2-Acetolactate => (R)-2,3-Dihydroxy-3-methylbutanoate. (R)-2,3-Dihydroxy-3-methylbutanoate + NADP+ <=> (S)-2-Acetolactate + NADPH + H+ (R04439, EC 1.1.1.86). Catalysed by ketol-acid reductoisomerase: ilvC.
Step 4: (R)-2,3-Dihydroxy-3-methylbutanoate => 3-Methyl-2-oxobutanoic acid. (R)-2,3-Dihydroxy-3-methylbutanoate <=> 3-Methyl-2-oxobutanoic acid + H2O (R04441, EC 4.2.1.9). Catalysed by dihydroxy-acid dehydratase: ilvD (MRBBS_3879).
Step 5: 3-Methyl-2-oxobutanoic acid => L-Valine. L-Valine + 2-Oxoglutarate <=> 3-Methyl-2-oxobutanoic acid + L-Glutamate (R01214, EC 2.6.1.42). Catalysed by branched-chain amino acid aminotransferase: ilvE (MRBBS_0653).
Step 6: New starting compound: 2-Oxobutanoate => (S)-2-Aceto-2-hydroxybutanoate. Pyruvate + 2-Oxobutanoate <=> (S)-2-Aceto-2-hydroxybutanoate + CO2 (R08648, EC 2.2.1.6). Catalysed by acetolactate synthase I/II/III large subunit: ilvI, ilvG, ilvB, MRBBS_1277, budB; acetolactate synthase I/III small subunit: ilvH; acetolactate synthase II small subunit: MRBBS_2573.
Step 7: (S)-2-Aceto-2-hydroxybutanoate <=> (R)-3-Hydroxy-3-methyl-2-oxopentanoate (R05069, EC 1.1.1.86). Catalysed by ketol-acid reductoisomerase: ilvC.
Step 8: (R)-3-Hydroxy-3-methyl-2-oxopentanoate <=> (R)-2,3-Dihydroxy-3-methylpentanoate. (R)-2,3-Dihydroxy-3-methylpentanoate + NADP+ <=> (R)-3-Hydroxy-3-methyl-2-oxopentanoate + NADPH + H+ (R05068, EC 1.1.1.86). Catalysed by ketol-acid reductoisomerase: ilvC.
Step 9: (R)-2,3-Dihydroxy-3-methylpentanoate => (S)-3-Methyl-2-oxopentanoic acid. (R)-2,3-Dihydroxy-3-methylpentanoate <=> (S)-3-Methyl-2-oxopentanoic acid + H2O (R05070, EC 4.2.1.9). Catalysed by dihydroxy-acid dehydratase: ilvD.
Step 10: (S)-3-Methyl-2-oxopentanoic acid => L-Isoleucine. L-Isoleucine + 2-Oxoglutarate <=> (S)-3-Methyl-2-oxopentanoic acid + L-Glutamate (R02199, EC 2.6.1.42). Catalysed by branched-chain amino acid aminotransferase: ilvE.

## Leucine biosynthesis, 2-oxoisovalerate => 2-oxoisocaproate (module M00432, complete in this genome)
Step 1: 3-Methyl-2-oxobutanoic acid + Acetyl-CoA => alpha-Isopropylmalate. alpha-Isopropylmalate + CoA <=> Acetyl-CoA + 3-Methyl-2-oxobutanoic acid + H2O (R01213, EC 2.3.3.13). Catalysed by 2-isopropylmalate synthase: leuA (MRBBS_2343), leuA (MRBBS_0746).
Step 2: alpha-Isopropylmalate <=> (2R,3S)-3-Isopropylmalate. alpha-Isopropylmalate <=> 2-Isopropylmaleate + H2O (R03968, EC 4.2.1.33). Catalysed by 3-isopropylmalate/(R)-2-methylmalate dehydratase large subunit: leuC (MRBBS_2134); 3-isopropylmalate/(R)-2-methylmalate dehydratase small subunit: leuD (MRBBS_2133). Then: (2R,3S)-3-Isopropylmalate <=> 2-Isopropylmaleate + H2O (R04001, EC 4.2.1.33). Catalysed by 3-isopropylmalate/(R)-2-methylmalate dehydratase large subunit: leuC; 3-isopropylmalate/(R)-2-methylmalate dehydratase small subunit: leuD.
Step 3: (2R,3S)-3-Isopropylmalate => 4-Methyl-2-oxopentanoate. (2R,3S)-3-Isopropylmalate + NAD+ <=> (2S)-2-Isopropyl-3-oxosuccinate + NADH + H+ (R04426, EC 1.1.1.85). Catalysed by 3-isopropylmalate dehydrogenase: leuB (MRBBS_2132). Then: 4-Methyl-2-oxopentanoate + CO2 <=> (2S)-2-Isopropyl-3-oxosuccinate (R01652). Non-enzymatic.

## Isoleucine biosynthesis, pyruvate => 2-oxobutanoate (module M00535, partly present)
Step 1: Pyruvate => (R)-2-Methylmalate. Reaction R07399. No gene is listed for this step.
Step 2: (R)-2-Methylmalate => 2-Methylmaleate. (R)-2-Methylmalate <=> 2-Methylmaleate + H2O (R03896, EC 4.2.1.35). Catalysed by 3-isopropylmalate/(R)-2-methylmalate dehydratase large subunit: leuC; 3-isopropylmalate/(R)-2-methylmalate dehydratase small subunit: leuD.
Step 3: 2-Methylmaleate => D-erythro-3-Methylmalate. 2-Methylmaleate + H2O <=> D-erythro-3-Methylmalate (R03898, EC 4.2.1.35). Catalysed by 3-isopropylmalate/(R)-2-methylmalate dehydratase large subunit: leuC; 3-isopropylmalate/(R)-2-methylmalate dehydratase small subunit: leuD.
Step 4: D-erythro-3-Methylmalate => 2-Oxobutanoate. 2-Oxobutanoate + CO2 + NADH + H+ <=> D-erythro-3-Methylmalate + NAD+ (R00994, EC 1.1.1.85). Catalysed by 3-isopropylmalate dehydrogenase: leuB.

## Further reactions
* L-Threonine => 2-Oxobutanoate. L-Threonine <=> 2-Oxobutanoate + Ammonia (R00996, EC 4.3.1.19). Catalysed by threonine dehydratase: ilvA (MRBBS_3480).
* 3-Methyl-2-oxobutanoic acid <=> L-Valine. L-Valine + Pyruvate <=> 3-Methyl-2-oxobutanoic acid + L-Alanine (R01215, EC 2.6.1.66). Catalysed by valine--pyruvate aminotransferase: avtA (MRBBS_1454); alanine-synthesizing transaminase: yfbQ (MRBBS_2382).
* 3-Methyl-2-oxobutanoic acid => L-Valine. L-Valine + H2O + NAD+ <=> 3-Methyl-2-oxobutanoic acid + Ammonia + NADH + H+ (R01434, EC 1.4.1.9). Catalysed by leucine dehydrogenase: ldh (MRBBS_3059).
* (S)-3-Methyl-2-oxopentanoic acid => L-Isoleucine. L-Isoleucine + NAD+ + H2O <=> (S)-3-Methyl-2-oxopentanoic acid + Ammonia + NADH + H+ (R02196, EC 1.4.1.9). Catalysed by leucine dehydrogenase: ldh.
* L-Leucine <=> 4-Methyl-2-oxopentanoate. L-Leucine + H2O + NAD+ <=> 4-Methyl-2-oxopentanoate + Ammonia + NADH + H+ (R01088, EC 1.4.1.9). Catalysed by leucine dehydrogenase: ldh.
* L-Leucine <=> 4-Methyl-2-oxopentanoate. L-Leucine + 2-Oxoglutarate <=> 4-Methyl-2-oxopentanoate + L-Glutamate (R01090, EC 2.6.1.42). Catalysed by branched-chain amino acid aminotransferase: ilvE.

## Modules complete in this genome
* Valine/isoleucine biosynthesis, pyruvate => valine / 2-oxobutanoate => isoleucine (M00019)
* Isoleucine biosynthesis, threonine => 2-oxobutanoate => isoleucine (M00570)
* Leucine biosynthesis, 2-oxoisovalerate => 2-oxoisocaproate (M00432)
